Acarbose and validamycin biosynthesis - Klebsiella pneumoniae subsp. pneumoniae NTUH-K2044 (serotype K1)
KEGG pathway kpu00525
Organism: Klebsiella pneumoniae subsp. pneumoniae NTUH-K2044 (serotype K1) (Prokaryotes > Bacteria > Enterobacteria > Klebsiella)
Projected from a reference pathway through KEGG orthologs, so not all of it need apply to this organism.
Class: Metabolism > Biosynthesis of other secondary metabolites

Reactions
  D-Glucose 1-phosphate => dTDP-glucose. dTTP + D-Glucose 1-phosphate <=> Diphosphate + dTDP-glucose (R02328, EC 2.7.7.24). Catalysed by glucose-1-phosphate thymidylyltransferase: rmlA (KP1_0151).
  dTDP-glucose => dTDP-4-oxo-6-deoxy-D-glucose. dTDP-glucose <=> dTDP-4-oxo-6-deoxy-D-glucose + H2O (R06513, EC 4.2.1.46). Catalysed by dTDP-glucose 4,6-dehydratase: rmlB (KP1_0150).
